One subsystem of AGORA 1.03 Bacteroides sp. 3_1_23, a genome-scale metabolic model of Bacteroides sp. 3_1_23: 12 reactions and 13 genes.

reaction | equation | compartment | EC | gene rule | PMID
3-deoxy-D-manno-octulosonic-acid 8-phosphate synthease, reversible | D-Arabinose 5-phosphate + Water + Phosphoenolpyruvate ⇌ 3-Deoxy-D-manno-octulosonate 8-phosphate + hydrogenphosphate | cytosol | - | 457390.3.peg.4430 | -
3-deoxy-manno-octulosonate-8-phosphatase | Water + 3-Deoxy-D-manno-octulosonate 8-phosphate → 3-Deoxy-D-manno-2-octulosonate + hydrogenphosphate | cytosol | 3.1.3.45 | 457390.3.peg.1647 | -
3-deoxy-manno-octulosonate cytidylyltransferase | CTP + 3-Deoxy-D-manno-2-octulosonate → CMP-3-deoxy-D-manno-octulosonate + Diphosphate | cytosol | 2.7.7.38 | 457390.3.peg.490 | -
3-deoxy-D-manno-octulosonic acid transferase | CMP-3-deoxy-D-manno-octulosonate + KDO-lipid IV(A) ⇌ CMP + proton + KDO(2)-lipid IV(A) | cytosol | - | 457390.3.peg.686 | -
Endotoxin Synthesis (lauroyl transferase) | Dodecanoyl-ACP (n-C12:0ACP) + KDO(2)-lipid IV(A) → acyl carrier protein + KDO(2)-lipid IV(A) with laurate | cytosol | 2.3.1.241 | 457390.3.peg.3360 | -
3-deoxy-D-manno-octulosonic acid transferase | CMP-3-deoxy-D-manno-octulosonate + 2,3,23-Tetrakis(beta-hydroxymyristoyl)-D-glucosaminyl-1,6-beta-D-glucosamine 1,4-bisphosphate → CMP + proton + KDO-lipid IV(A) | cytosol | 2.4.99.12 | 457390.3.peg.686 | -
sedoheptulose 7-phosphate isomerase (reversible) | Sedoheptulose 7-phosphate ⇌ D-Glycero-D-manno-heptose 7-phosphate | cytosol | - | 457390.3.peg.1218 or 457390.3.peg.2462 | -
dTDP-4-dehydrorhamnose reductase, reversible | dTDP-4-dehydro-6-deoxy-L-mannose(2-) + proton + Nicotinamide adenine dinucleotide phosphate - reduced ⇌ dTDP-L-rhamnose + Nicotinamide adenine dinucleotide phosphate | cytosol | - | 457390.3.peg.4846 or 457390.3.peg.537 | -
UDP-3-O-(3-hydroxymyristoyl)glucosamine acyltransferase | (R)-3-Hydroxytetradecanoyl-[acyl-carrier protein] + UDP-3-O-(3-hydroxytetradecanoyl)-D-glucosamine → acyl carrier protein + proton + UDP-2,3-bis(3-hydroxytetradecanoyl)glucosamine | cytosol | 2.3.1.191 | 457390.3.peg.4369 | -
Lipid A disaccaride synthase | 2,3-Bis(3-hydroxytetradecanoyl)-beta-D-glucosaminyl 1-phosphate + UDP-2,3-bis(3-hydroxytetradecanoyl)glucosamine → proton + Lipid A Disaccharide + UDP | cytosol | 2.4.1.182 | 457390.3.peg.4147 | -
Tetraacyldisaccharide 4kinase | ATP + Lipid A Disaccharide → ADP + proton + 2,3,23-Tetrakis(beta-hydroxymyristoyl)-D-glucosaminyl-1,6-beta-D-glucosamine 1,4-bisphosphate | cytosol | 2.7.1.130 | 457390.3.peg.3124 | -
UDP-sugar hydrolase | Water + UDP-2,3-bis(3-hydroxytetradecanoyl)glucosamine → 2 proton + 2,3-Bis(3-hydroxytetradecanoyl)-beta-D-glucosaminyl 1-phosphate + UMP | cytosol | 3.6.1.54 | 457390.3.peg.2851 | -

Genes: 457390.3.peg.686, 457390.3.peg.3360, 457390.3.peg.490, 457390.3.peg.1647, 457390.3.peg.4430, 457390.3.peg.4147, 457390.3.peg.1218, 457390.3.peg.2462, 457390.3.peg.4846, 457390.3.peg.537, 457390.3.peg.3124, 457390.3.peg.4369, 457390.3.peg.2851

Subsystem: Lipopolysaccharide biosynthesis